Phenylalanine, tyrosine and tryptophan biosynthesis in Enterococcus sp. HSIEG1
Subsystem of 1316414.3 (emmamglass/PATHGENN), a genome-scale metabolic model of Enterococcus sp. HSIEG1. It holds 13 reactions and 25 genes.
The model file names no subsystems; reactions are grouped by the subsystem or pathway that their identifiers have in BiGG, VMH, KEGG or MetaCyc, so a group may be only a fragment of its pathway.
Gene identifiers with a prefix, such as dho:Dia5BBH33_14200, appear to be sequence matches in KEGG and can belong to other species.

1. L-Arogenate hydro-lyase (decarboxylating), EC 4.2.1.51, 4.2.1.91
   Pretyrosine + H+ -> H2O + CO2 + L-Phenylalanine  (cytosol)
   Genes: dho:Dia5BBH33_14200 or psee:FRP1_12395 or fcn:FN3523_0175 or fva:FV113G1_16900 or ecas:ECBG_00969 or pfac:PFJ30894_02033 or oar:OA238_c11260 or paed:G5B38_01345

2. Shikimate 5-Dehydrogenase, EC 1.1.1.25, 1.1.1.282
   Shikimate + NADP <-> 3-Dehydroshikimate + NADPH + H+  (cytosol)
   Genes: fpla:A4U99_01790 or cap:CLDAP_13020 or ecas:ECBG_00976 or ptp:RCA23_c30470

3. 3-DEHYDROQUINATE-DEHYDRATASE-RXN, EC 4.2.1.10
   5-Dehydroquinate <-> H2O + 3-Dehydroshikimate  (cytosol)
   Genes: ecas:ECBG_02924

4. Dahpsyn-Rxn.N, EC 2.5.1.54, 4.1.2.15
   H2O + Phosphoenolpyruvate + D-Erythrose4-phosphate -> Phosphate + DAHP  (cytosol)
   Genes: ecas:ECBG_00975

5. 3-Dehydroquinate-Synthase-Rxn.D, EC 4.2.3.4
   DAHP -> 5-Dehydroquinate + Phosphate  (cytosol)
   Genes: bths:CNY62_09855 or ecas:ECBG_00974

6. ATP:shikimate 3-phosphotransferase, EC 2.7.1.71
   ATP + Shikimate <-> ADP + H+ + 3-phosphoshikimate  (cytosol)
   Genes: micg:GJV80_18010 or ecas:ECBG_00970

7. 3-Phosphoshikimate 1-Carboxyvinyltransferase, EC 2.5.1.19
   3-phosphoshikimate + Phosphoenolpyruvate -> Phosphate + 5-O--1-Carboxyvinyl-3-phosphoshikimate  (cytosol)
   Genes: emg:BBD33_02220 or ecas:ECBG_00971

8. Chorismate Synthase, EC 4.2.3.5
   5-O--1-Carboxyvinyl-3-phosphoshikimate -> Chorismate + Phosphate  (cytosol)
   Genes: ega:AL523_13610 or ecas:ECBG_00973

9. ANS, EC 4.1.3.27
   L-Glutamine + Chorismate -> Pyruvate + L-Glutamate + H+ + Anthranilate  (cytosol)
   Genes: sen:SACE_5354

10. ANPRT, EC 2.4.2.18
   Anthranilate + PRPP -> N-5-phosphoribosyl-anthranilate + PPi + H+  (cytosol)
   Genes: daa:AKL17_1428

11. Chorismate Pyruvate-Lyase (Amino-Accepting; Anthranilate-Forming), EC 4.1.3.27
   NH3 + Chorismate -> H2O + Pyruvate + H+ + Anthranilate  (cytosol)
   Genes: sen:SACE_5354

12. L-arogenate:2-oxoglutarate aminotransferase, EC 2.6.1.57, 2.6.1.78
   Oxaloacetate + Pretyrosine <-> L-Aspartate + Prephenate  (cytosol)
   Genes: mdv:C5Q96_00430

13. Prephenate Dehydratase, EC 4.2.1.51, 4.2.1.91
   Prephenate + H+ -> H2O + CO2 + Phenylpyruvate  (cytosol)
   Genes: dho:Dia5BBH33_14200 or psee:FRP1_12395 or fcn:FN3523_0175 or fva:FV113G1_16900 or ecas:ECBG_00969 or pfac:PFJ30894_02033 or oar:OA238_c11260 or paed:G5B38_01345

Genes: bths:CNY62_09855, ecas:ECBG_00974, dho:Dia5BBH33_14200, psee:FRP1_12395, fcn:FN3523_0175, fva:FV113G1_16900, ecas:ECBG_00969, pfac:PFJ30894_02033, oar:OA238_c11260, paed:G5B38_01345, daa:AKL17_1428, ega:AL523_13610, ecas:ECBG_00973, fpla:A4U99_01790, cap:CLDAP_13020, ecas:ECBG_00976, ptp:RCA23_c30470, ecas:ECBG_00975, sen:SACE_5354, emg:BBD33_02220, ecas:ECBG_00971, ecas:ECBG_02924, micg:GJV80_18010, ecas:ECBG_00970, mdv:C5Q96_00430